fatty acid beta-oxidation II (peroxisome) in an organism or community that the file does not name
Subsystem of 645463.109.PATRIC.KEGGprot.bhi (csbl/cdifficile_diet_interactions), a genome-scale metabolic model of an organism or community that the file does not name. It holds 3 reactions and 6 genes.
The model file names no subsystems; reactions are grouped by the subsystem or pathway that their identifiers have in BiGG, VMH, KEGG or MetaCyc, so a group may be only a fragment of its pathway.
Identifiers like cdc:CD196_0931 are KEGG genes, often of other species, which seem to stand in for this genome's matching genes.

- Hexanoyl-CoA + O2 → (2E)-Hexenoyl-CoA + H2O2 in the cytosol. Acyl-Coa Oxidase (EC 1.3.3.6), encoded by cdc:CD196_0931 or acac:EYQ97_00785 or fnu:FN1424 or nth:Nther_1881 or ctc:CTC_01387 or psyt:DSAG12_01122.
- Myristoyl-CoA + O2 → (2E)-Tetradecenoyl-CoA + H2O2 in the cytosol. Acyl-Coa Oxidase (EC 1.3.3.6), encoded by psyt:DSAG12_01122.
- O2 + Palmitoyl-CoA → (2E)-Hexadecenoyl-CoA + H2O2 in the cytosol. Acyl-Coa Oxidase (EC 1.3.3.6), encoded by psyt:DSAG12_01122.

Genes: cdc:CD196_0931, acac:EYQ97_00785, fnu:FN1424, nth:Nther_1881, ctc:CTC_01387, psyt:DSAG12_01122